Oxidative Phosphorylation in Komagataella phaffii GS115
Subsystem of K. phaffi model iMT1026 Near - zero (bcoltman/Kphaffii_NearZero), a genome-scale metabolic model of Komagataella phaffii GS115. It holds 20 reactions and 127 genes.

1. NADH dehydrogenase, mitochondrial, EC 1.6.5.3
   5 H+ [mitochondria] + NADH [mitochondria] + Ubiquinone-6 [mitochondria] → NAD+ [mitochondria] + Ubiquinol-6 [mitochondria] + 4 H+ [mitochondrial intermembrane space]
   Genes: PAS_chr2-1_0456 and PAS_chr3_0808 and PAS_chr4_0120 and PAS_chr2-2_0366 and PAS_chr2-2_0235 and PAS_chr3_0585 and PAS_chr3_0619 and PAS_chr2-2_0462 and PAS_chr2-1_0359 and PAS_chr1-4_0575 and PAS_chr1-4_0371 and PAS_chr4_0535 and PAS_chr4_0355 and PAS_chr3_1188 and PAS_chr4_0142 and PAS_chr1-4_0039 and PAS_chr1-3_0210 and PAS_chr2-2_0169 and PAS_chr2-2_0035 and PAS_chr1-1_0172 and PAS_chr4_0960 and PAS_chr1-3_0117 and PAS_chr1-1_0124 and PAS_chr1-4_0274 and PAS_chr4_0245 and PAS_chr3_0104 and PAS_chr3_0907 and PAS_chr3_0911 and PAS_chr4_0283 and PAS_chr3_1199

2. ATP synthase, Golgi Apparatus, EC 3.6.3.14
   3 H+ [cytosol] + ADP [Golgi Apparatus] + Phosphate [Golgi Apparatus] → ATP [Golgi Apparatus] + H2O [Golgi Apparatus] + 2 H+ [Golgi Apparatus]
   Genes: PAS_chr3_0704 and PAS_chr4_0990 and PAS_chr1-1_0195 and PAS_chr3_1236 and PAS_chr2-1_0687 and PAS_c131_0021 and PAS_chr3_1040 and PAS_chr1-3_0066 and PAS_chr2-2_0227 and PAS_chr4_0255 and PAS_chr4_0674 and PAS_chr1-1_0309 and PAS_chr2-1_0246

3. NADH dehydrogenase, cytosolic/mitochondrial, EC 1.6.99.3
   H+ [cytosol] + NADH [cytosol] + Ubiquinone-6 [mitochondria] → NAD+ [cytosol] + Ubiquinol-6 [mitochondria]
   Genes: PAS_chr1-4_0299

4. NADH dehydrogenase, mitochondrial, EC 1.6.99.3
   H+ + NADH + Ubiquinone-6 → NAD+ + Ubiquinol-6  (mitochondria)
   Genes: PAS_chr1-4_0299 or PAS_chr3_1119

5. ATPase, EC 3.6.1.15, 3.6.1.3, 3.6.1.5
   H2O + ATP → H+ + Phosphate + ADP  (cytosol)
   Genes: PAS_chr3_0342 or PAS_chr1-3_0195 or PAS_chr1-1_0002 or PAS_chr1-1_0054 or PAS_chr1-1_0079 or PAS_chr1-1_0114 or PAS_chr1-1_0117 or PAS_chr1-1_0299 or PAS_chr1-1_0428 or PAS_chr1-4_0233 or PAS_chr1-4_0519 or PAS_chr2-1_0011 or PAS_chr2-1_0807 or PAS_chr2-1_0057 or PAS_chr2-1_0813 or PAS_chr2-1_0710 or PAS_chr2-1_0756 or PAS_chr3_0342 or PAS_chr3_0731 or PAS_chr3_0881 or PAS_chr3_0918 or PAS_chr3_1006 or PAS_chr3_1091 or (PAS_chr4_0736 and PAS_chr4_0731 and PAS_chr4_0226 and PAS_chr4_0300 and PAS_chr4_0387) or (PAS_chr4_0419 and PAS_chr4_0732)

6. ATPase
   ATP + H2O → ADP + Phosphate + H+  (endoplasmic Reticulum)
   Genes: PAS_chr2-1_0140 or PAS_chr3_0230 or PAS_chr3_0368 or PAS_FragD_0026

7. ATPase
   ATP + H2O → ADP + Phosphate + H+  (Golgi Apparatus)
   Genes: PAS_chr1-4_0325 or PAS_chr4_0662

8. ATPase
   H2O + ATP → H+ + Phosphate + ADP  (mitochondria)
   Genes: PAS_chr3_0365 or PAS_chr3_0402

9. Alternative oxidase, EC 1.10.3.11
   0.5 Oxygen + Ubiquinol-6 → H2O + Ubiquinone-6  (mitochondria)
   Genes: PAS_chr3_0408

10. NAD(P)H-flavin oxidoreductase, EC 1.5.1.29
   H+ + NADPH + FMN → NADP + Reduced FMN  (cytosol)
   Genes: PAS_chr3_0377 or PAS_chr1-4_0139

11. ATP synthase, mitochondrial, EC 3.6.3.14
   Phosphate [mitochondria] + ADP [mitochondria] + 4 H+ [mitochondrial intermembrane space] → H2O [mitochondria] + 3 H+ [mitochondria] + ATP [mitochondria]
   Genes: PAS_chr3_0576 and PAS_chr3_0460 and PAS_chr1-4_0465 and PAS_chr3_0819 and PAS_chr2-2_0165 and PAS_chr1-1_0315 and PAS_chr1-1_0191 and PAS_chr1-4_0445 and PAS_chr2-1_0751 and PAS_chr3_0059 and PAS_chr4_0892 and PAS_chr2-2_0119 and PAS_chr1-1_0484 and PAS_chr1-4_0445 and PAS_chr2-1_0612

12. ATP synthase, vacuole, EC 3.6.3.14
   3 H+ [cytosol] + Phosphate [vacuole] + ADP [vacuole] → H2O [vacuole] + 2 H+ [vacuole] + ATP [vacuole]
   Genes: PAS_chr3_1093 and PAS_chr3_0704 and PAS_chr4_0990 and PAS_chr1-1_0195 and PAS_chr3_1236 and PAS_c131_0021 and PAS_chr2-1_0687 and PAS_chr3_1040 and PAS_chr2-2_0227 and PAS_chr4_0255 and PAS_chr1-1_0309 and PAS_chr4_0674 and PAS_chr2-1_0246 and PAS_chr1-3_0066 Closed in the default model.

13. inorganic diphosphatase, EC 3.6.1.1
   H2O + Diphosphate → H+ + 2 Phosphate  (cytosol)
   Genes: PAS_chr1-3_0028 or PAS_chr1-3_0070 or PAS_chr2-1_0101

14. inorganic diphosphatase, EC 3.6.1.1
   H2O + Diphosphate → H+ + 2 Phosphate  (mitochondria)
   Genes: PAS_chr1-3_0070

15. succinate dehydrogenase, EC 1.3.99.1
   Succinate + FAD → Fumarate + FADH2  (mitochondria)
   Genes: PAS_chr3_0225 Closed in the default model.

16. succinate dehydrogenase (ubiquinone-6), mitochondrial, EC 1.3.5.1
   Ubiquinone-6 + FADH2 → Ubiquinol-6 + FAD  (mitochondria)
   Genes: PAS_chr3_1111 and PAS_chr2-2_0283 and PAS_chr4_0733 and PAS_chr1-4_0487 and PAS_chr3_0424

17. NADPH dehydrogenase, cytosolic/mitochondrial, EC 1.6.99.3
   H+ [cytosol] + NADPH [cytosol] + Ubiquinone-6 [mitochondria] → NADP [cytosol] + Ubiquinol-6 [mitochondria]
   Genes: PAS_chr1-4_0299

18. ubiquinol-6 cytochrome c reductase, EC 1.10.2.2
   2 H+ [mitochondria] + 2 Ferricytochrome c [mitochondria] + Ubiquinol-6 [mitochondria] → 2 Ferrocytochrome C [mitochondria] + Ubiquinone-6 [mitochondria] + 4 H+ [mitochondrial intermembrane space]
   Genes: PAS_chr2-1_0850 and PAS_chr1-1_0322 and PAS_chr1-1_0322 and PAS_chr1-4_0313 and PAS_chr4_0018

19. Cytochrome c peroxidase, mitochondrial, EC 1.11.1.5
   2 H+ + H2O2 + 2 Ferrocytochrome C → 2 H2O + 2 Ferricytochrome c  (mitochondria)
   Genes: PAS_chr2-2_0127 or PAS_chr2-1_0115 or PAS_chr4_0018

20. cytochrome c oxidase, mitochondrial, EC 1.9.3.1
   8 H+ [mitochondria] + 4 Ferrocytochrome C [mitochondria] + Oxygen [mitochondria] → 2 H2O [mitochondria] + 4 Ferricytochrome c [mitochondria] + 4 H+ [mitochondrial intermembrane space]
   Genes: PAS_chr3_0824 and PAS_chr3_0615 and PAS_chr2-1_0363 and PAS_chr4_0422 and PAS_chr2-2_0266 and PAS_chr2-1_0115 and PAS_chr2-1_0226 and PAS_chr2-1_0344 and PAS_chr2-2_0092 and PAS_chr3_0428 and PAS_chr3_0745 and PAS_chr4_0449 and PAS_chr4_0744 and PAS_chr4_0018

Genes: PAS_chr2-1_0456, PAS_chr3_0808, PAS_chr4_0120, PAS_chr2-2_0366, PAS_chr2-2_0235, PAS_chr3_0585, PAS_chr3_0619, PAS_chr2-2_0462, PAS_chr2-1_0359, PAS_chr1-4_0575, PAS_chr1-4_0371, PAS_chr4_0535, PAS_chr4_0355, PAS_chr3_1188, PAS_chr4_0142, PAS_chr1-4_0039, PAS_chr1-3_0210, PAS_chr2-2_0169, PAS_chr2-2_0035, PAS_chr1-1_0172, PAS_chr4_0960, PAS_chr1-3_0117, PAS_chr1-1_0124, PAS_chr1-4_0274, PAS_chr4_0245, PAS_chr3_0104, PAS_chr3_0907, PAS_chr3_0911, PAS_chr4_0283, PAS_chr3_1199, PAS_chr2-1_0850, PAS_chr1-1_0322, PAS_chr1-4_0313, PAS_chr4_0018, PAS_chr3_0704, PAS_chr4_0990, PAS_chr1-1_0195, PAS_chr3_1236, PAS_chr2-1_0687, PAS_c131_0021, PAS_chr3_1040, PAS_chr1-3_0066, PAS_chr2-2_0227, PAS_chr4_0255, PAS_chr4_0674, PAS_chr1-1_0309, PAS_chr2-1_0246, PAS_chr1-4_0299, PAS_chr3_1119, PAS_chr3_0342, PAS_chr1-3_0195, PAS_chr1-1_0002, PAS_chr1-1_0054, PAS_chr1-1_0079, PAS_chr1-1_0114, PAS_chr1-1_0117, PAS_chr1-1_0299, PAS_chr1-1_0428, PAS_chr1-4_0233, PAS_chr1-4_0519, PAS_chr2-1_0011, PAS_chr2-1_0807, PAS_chr2-1_0057, PAS_chr2-1_0813, PAS_chr2-1_0710, PAS_chr2-1_0756, PAS_chr3_0731, PAS_chr3_0881, PAS_chr3_0918, PAS_chr3_1006, PAS_chr3_1091, PAS_chr4_0736, PAS_chr4_0731, PAS_chr4_0226, PAS_chr4_0300, PAS_chr4_0387, PAS_chr4_0419, PAS_chr4_0732, PAS_chr2-1_0140, PAS_chr3_0230, PAS_chr3_0368, PAS_FragD_0026, PAS_chr1-4_0325, PAS_chr4_0662, PAS_chr3_0365, PAS_chr3_0402, PAS_chr3_0408, PAS_chr3_0377, PAS_chr1-4_0139, PAS_chr3_0576, PAS_chr3_0460, PAS_chr1-4_0465, PAS_chr3_0819, PAS_chr2-2_0165, PAS_chr1-1_0315, PAS_chr1-1_0191, PAS_chr1-4_0445, PAS_chr2-1_0751, PAS_chr3_0059, PAS_chr4_0892, PAS_chr2-2_0119, PAS_chr1-1_0484, PAS_chr2-1_0612, PAS_chr3_1093, PAS_chr1-3_0028, PAS_chr1-3_0070, PAS_chr2-1_0101, PAS_chr3_0225, PAS_chr3_1111, PAS_chr2-2_0283, PAS_chr4_0733, PAS_chr1-4_0487, PAS_chr3_0424, PAS_chr2-2_0127, PAS_chr2-1_0115, PAS_chr3_0824, PAS_chr3_0615, PAS_chr2-1_0363, PAS_chr4_0422, PAS_chr2-2_0266, PAS_chr2-1_0226, PAS_chr2-1_0344, PAS_chr2-2_0092, PAS_chr3_0428, PAS_chr3_0745, PAS_chr4_0449, PAS_chr4_0744